# Cardiolipin Biosynthesis CL(i-13:0/a-15:0/i-24:0/i-21:0) (SMP0055905, PW056822)

Organism: Homo sapiens
Category: Disease

## Description
Cardiolipin (CL) is an important component of the inner mitochondrial membrane where it constitutes about 20% of the total lipid composition. It is essential for the optimal function of numerous enzymes that are involved in mitochondrial energy metabolism. (Wikipedia) Cardiolipin biosynthesis occurs mainly in the mitochondria, but there also exists an alternative synthesis route for CDP-diacylglycerol that takes place in the endoplasmic reticulum. This second route may supplement this pathway. All membrane-localized enzymes are coloured dark green in the image. First, dihydroxyacetone phosphate (or glycerone phosphate) from glycolysis is used by the cytosolic enzyme glycerol-3-phosphate dehydrogenase [NAD(+)] to synthesize sn-glycerol 3-phosphate. Second, the mitochondrial outer membrane enzyme glycerol-3-phosphate acyltransferase esterifies an acyl-group to the sn-1 position of sn-glycerol 3-phosphate to form 1-acyl-sn-glycerol 3-phosphate (lysophosphatidic acid or LPA). Third, the enzyme 1-acyl-sn-glycerol-3-phosphate acyltransferase converts LPA into phosphatidic acid (PA or 1,2-diacyl-sn-glycerol 3-phosphate) by esterifying an acyl-group to the sn-2 position of the glycerol backbone. PA is then transferred to the inner mitochondrial membrane to continue cardiolipin synthesis. Fourth, magnesium-dependent phosphatidate cytidylyltransferase catalyzes the conversion of PA into CDP-diacylglycerol. Fifth, CDP-diacylglycerol--glycerol-3-phosphate 3-phosphatidyltransferase synthesizes phosphatidylglycerophosphate (PGP). Sixth, phosphatidylglycerophosphatase and protein-tyrosine phosphatase dephosphorylates PGP to form phosphatidylglycerol (PG). Last, cardiolipin synthase catalyzes the synthesis of cardiolipin by transferring a phosphatidyl group from a second CDP-diacylglycerol to PG. It requires a divalent metal cation cofactor. Newly synthesized cardiolipins undergo remodeling, a process carried out by the enzyme tafazzin. A mutated tafazzin gene disrupts this post-synthetic remodeling and causes Barth syndrome (BTHS), an X-linked human disease (PMID: 16973164). BTHS patients seem to lack acyl specificity and consequently, many potential cardiolipin species can exist (PMID: 16226238).

## Proteins
Phosphatidate cytidylyltransferase 2 (CDS2, O95674); Cardiolipin synthase (CRLS1, Q9UJA2); CDP-diacylglycerol--glycerol-3-phosphate 3-phosphatidyltransferase, mitochondrial (PGS1, Q32NB8); Glycerol-3-phosphate acyltransferase 1, mitochondrial (GPAM, Q9HCL2); Glycerol-3-phosphate dehydrogenase [NAD(+)], cytoplasmic (GPD1, P21695); Phosphatidylglycerophosphatase and protein-tyrosine phosphatase 1 (PTPMT1, Q8WUK0); 1-acyl-sn-glycerol-3-phosphate acyltransferase epsilon (AGPAT5, Q9NUQ2)

## Metabolites
Anteisopentadecanoyl-CoA; CDP-DG(i-13:0/a-15:0); CDP-DG(i-24:0/i-21:0); CL(i-13:0/a-15:0/i-24:0/i-21:0); Coenzyme A; Cytidine monophosphate; Cytidine triphosphate; Dihydroxyacetone phosphate; Glycerol 3-phosphate; Hydrogen Ion; Isotridecanoyl-CoA; LPA(i-13:0/0:0); NAD; NADH; PA(i-13:0/a-15:0); PG(i-13:0/a-15:0); PGP(i-13:0/a-15:0); Phosphate; Pyrophosphate; Water

## Steps
1. NADH + Dihydroxyacetone phosphate + Hydrogen Ion => NAD + Glycerol 3-phosphate; enzyme: Glycerol-3-phosphate dehydrogenase [NAD(+)], cytoplasmic (GPD1)
2. Isotridecanoyl-CoA + Glycerol 3-phosphate => Coenzyme A + LPA(i-13:0/0:0); enzyme: Glycerol-3-phosphate acyltransferase 1, mitochondrial (GPAM)
3. LPA(i-13:0/0:0) + Anteisopentadecanoyl-CoA => Coenzyme A + PA(i-13:0/a-15:0); enzyme: 1-acyl-sn-glycerol-3-phosphate acyltransferase epsilon (AGPAT5)
4. Cytidine triphosphate + PA(i-13:0/a-15:0) => CDP-DG(i-13:0/a-15:0) + Pyrophosphate; enzyme: Phosphatidate cytidylyltransferase 2 (CDS2); EC 2.7.7.41
5. CDP-DG(i-13:0/a-15:0) + Glycerol 3-phosphate => PGP(i-13:0/a-15:0) + Cytidine monophosphate; enzyme: CDP-diacylglycerol--glycerol-3-phosphate 3-phosphatidyltransferase, mitochondrial (PGS1); EC 2.7.8.5
6. PGP(i-13:0/a-15:0) + Water => PG(i-13:0/a-15:0) + Phosphate; enzyme: Phosphatidylglycerophosphatase and protein-tyrosine phosphatase 1 (PTPMT1)
7. CDP-DG(i-24:0/i-21:0) + PG(i-13:0/a-15:0) => Cytidine monophosphate + CL(i-13:0/a-15:0/i-24:0/i-21:0); enzyme: Cardiolipin synthase (CRLS1)

## Linked pathways
Glycolysis via Dihydroxyacetone phosphate

## References
PMID 16678169, PMID 21173190, PMID 22409430, PMID 18238778, PMID 16460752, PMID 24549054, PMID 7772607, PMID 14702039, PMID 17974005